One subsystem of 2_gapfilling_blastp (AuReMe/MeneVal), a genome-scale metabolic model of an organism or community that the file does not name: 6 reactions and 5 genes.

1. IMP 1,2-hydrolase (decyclizing)
   IMP + H2O ⇌ 5-formamido-1-(5-phospho-D-ribosyl)-imidazole-4-carboxamide  (cytosol)
   Genes: c4964

2. 10-Formyltetrahydrofolate:5'-phosphoribosyl-5-amino-4-
   an N10-formyltetrahydrofolate + 5-amino-1-(5-phospho-D-ribosyl)imidazole-4-carboxamide ⇌ a tetrahydrofolate + 5-formamido-1-(5-phospho-D-ribosyl)-imidazole-4-carboxamide  (cytosol)
   Genes: c4964

3. 5-amino-1-(5-phospho-D-ribosyl)imidazole:carbon-dioxide ligase
   5-amino-1-(5-phospho-β-D-ribosyl)imidazole + ATP + hydrogencarbonate → 2 H+ + N5-carboxyaminoimidazole ribonucleotide + ADP + phosphate  (cytosol)
   Genes: c0636

4. 5-carboxyamino-1-(5-phospho-D-ribosyl)imidazole carboxymutase
   N5-carboxyaminoimidazole ribonucleotide → 5-amino-1-(5-phospho-D-ribosyl)imidazole-4-carboxylate  (cytosol)
   Genes: c0637

5. Phosphoribosylaminoimidazole-succinocarboxamide synthase
   5-amino-1-(5-phospho-D-ribosyl)imidazole-4-carboxylate + ATP + L-aspartate → H+ + ADP + phosphate + 5'-phosphoribosyl-4-(N-succinocarboxamide)-5-aminoimidazole  (cytosol)
   Genes: c3004

6. Adenylosuccinate lyase
   5'-phosphoribosyl-4-(N-succinocarboxamide)-5-aminoimidazole ⇌ 5-amino-1-(5-phospho-D-ribosyl)imidazole-4-carboxamide + fumarate  (cytosol)
   Genes: c1510

Genes: c1510, c4964, c0636, c0637, c3004

Subsystem: inosine-5'-phosphate biosynthesis I